Lactobacillus parabuchneri strain IPLA 11150 (Tjmoutinho/Lactobacillus): Reactions with no subsystem (part 2 of 2)
Organism: Lentilactobacillus parabuchneri
288 reactions and 218 genes.

144. UTP:D-fructose-6-phosphate 1-phosphotransferase (rxn00556_c), EC 2.7.1.11
   UTP + D-fructose-6-phosphate <-> UDP + H+ + D-fructose-1,6-bisphosphate  (cytosol)
   Genes: 152331_._12_._peg_._1253 or 152331_._12_._peg_._205

145. ADP:D-fructose-6-phosphate 1-phosphotransferase (rxn04043_c), EC 2.7.1.146
   ADP + D-fructose-6-phosphate <-> AMP + 2 H+ + D-fructose-1,6-bisphosphate  (cytosol)
   Genes: 152331_._12_._peg_._2124 or 152331_._12_._peg_._2130 or 152331_._12_._peg_._2577

146. CTP:D-fructose-6-phosphate 1-phosphotransferase (rxn00554_c), EC 2.7.1.11
   CTP + D-fructose-6-phosphate <-> H+ + CDP + D-fructose-1,6-bisphosphate  (cytosol)
   Genes: 152331_._12_._peg_._1253 or 152331_._12_._peg_._205

147. D-glucose-6-phosphate aldose-ketose-isomerase (rxn00558_c), EC 5.3.1.9
   D-glucose-6-phosphate <-> D-fructose-6-phosphate  (cytosol)
   Genes: 152331_._12_._peg_._2358

148. Maltodextrin glucosidase (maltoheptaose) (rxn08936_c)
   H2O + Maltoheptaose <-> D-Glucose + Maltohexaose  (cytosol)
   Genes: 152331_._12_._peg_._1340

149. beta-glucosidase (methyl-alpha-D-glucoside) (rxn09978_c), EC 3.2.1.21
   H2O + alpha-Methyl-D-glucoside <-> D-Glucose + Methanol  (cytosol)
   Genes: 152331_._12_._peg_._2249

150. beta-glucosidase (rxn09979_c), EC 3.2.1.21
   H2O + beta-Methylglucoside <-> D-Glucose + Methanol  (cytosol)
   Genes: 152331_._12_._peg_._2249

151. Gal-beta1->3GalNAc-beta1->4Gal-beta1->4Glc-beta1->1'Cer galactohydrolase (rxn03462_c), EC 3.2.1.23
   H2O + GA1 <-> Galactose + GA2  (cytosol)
   Genes: 152331_._12_._peg_._2062 or 152331_._12_._peg_._2063

152. rxn06752 (rxn06752_c), EC 3.2.1.18
   H2O + GM2 <-> Neu5Ac + GA2  (cytosol)
   Genes: 152331_._12_._peg_._2249

153. rxn06394 (rxn06394_c), EC 3.2.1.18
   Neu5Ac + LacCer <-> H2O + GM3  (cytosol)
   Genes: 152331_._12_._peg_._2249

154. rxn03467 (rxn03467_c), EC 3.2.1.18
   H2O + GT1b <-> Neu5Ac + GD1b  (cytosol)
   Genes: 152331_._12_._peg_._2249

155. rxn06760 (rxn06760_c), EC 3.2.1.18
   Neu5Ac + GM1 <-> H2O + GD1a  (cytosol)
   Genes: 152331_._12_._peg_._2249

156. rxn03185 (rxn03185_c), EC 2.4.99.8
   CMP-N-acetylneuraminate + GD1a <-> CMP + H+ + GT1b  (cytosol)
   Genes: 152331_._12_._peg_._391

157. rxn06759 (rxn06759_c), EC 2.4.99.8
   CMP-N-acetylneuraminate + GM1 <-> CMP + H+ + GD1b  (cytosol)
   Genes: 152331_._12_._peg_._391

158. ATP:nucleoside-phosphate phosphotransferase (rxn05814_c), EC 2.7.4.4
   ATP + Nucleoside phosphate <-> ADP + NDP  (cytosol)
   Genes: 152331_._12_._peg_._396

159. diacylglycerol kinase (n-C14:1) (rxn08296_c), EC 2.7.1.107
   ATP + 1,2-Diacyl-sn-glycerol ditetradec-7-enoyl <-> ADP + 1,2-ditetradec-7-enoyl-sn-glycerol 3-phosphate  (cytosol)
   Genes: 152331_._12_._peg_._519

160. CDP-diacylglycerol synthetase (n-C14:1) (rxn08308_c), EC 2.7.7.41
   CTP + 1,2-ditetradec-7-enoyl-sn-glycerol 3-phosphate <-> PPi + H+ + CDP-1,2-ditetradec-7-enoylglycerol  (cytosol)
   Genes: 152331_._12_._peg_._558

161. rxn02687 (rxn02687_c), EC 1.1.1.379, 1.2.1.-
   NAD + (R)-Mandelate <-> NADH + H+ + Benzoylformate  (cytosol)
   Genes: 152331_._12_._peg_._1960

162. ATP:sedoheptulose 1-phosphotransferase (rxn02703_c), EC 2.7.1.3
   ATP + Volemulose <-> ADP + Sedoheptulose 1-phosphate  (cytosol)
   Genes: 152331_._12_._peg_._1325

163. reduced-riboflavin:NAD+ oxidoreductase (rxn08521_c), EC 1.5.1.30, 1.5.1.41
   NADH + 2 H+ + Riboflavin <-> NAD + Reduced riboflavin  (cytosol)
   Genes: 152331_._12_._peg_._388

164. 2-Acetolactate carboxy-lyase (rxn02113_c), EC 4.1.1.5
   H+ + ALCTT -> CO2 + ACTN  (cytosol)
   Genes: 152331_._12_._peg_._2169 or 152331_._12_._peg_._2480

165. NAD kinase (dTTP) (rxn10060_c), EC 2.7.1.23
   NAD + TTP <-> NADP + H+ + dTDP  (cytosol)
   Genes: 152331_._12_._peg_._955

166. methionyl aminopeptidase (rxn12638_c)
   H2O + gly-pro-L -> Glycine + L-Proline  (cytosol)
   Genes: 152331_._12_._peg_._2000

167. lactate oxidation (rxn08792_c), EC 1.1.2.3
   L-Lactate + Ubiquinone-8 -> Pyruvate + Ubiquinol-8  (cytosol)
   Genes: 152331_._12_._peg_._1102 or 152331_._12_._peg_._1106 or 152331_._12_._peg_._995

168. 2-Acetolactate pyruvate-lyase (carboxylating) (rxn02185_c), EC 2.2.1.6
   TPP + ALCTT <-> Pyruvate + 2-Hydroxyethyl-ThPP  (cytosol)
   Genes: 152331_._12_._peg_._2168

169. Citramalyl-CoA hydro-lyase (rxn01804_c), EC 4.2.1.56
   Citramalyl-CoA <-> H2O + Itaconyl-CoA  (cytosol)
   Genes: 152331_._12_._peg_._1798

170. isopentadecanoyl-Diacylglycerol kinase (rxn10256_c), EC 2.7.1.107
   ATP + 1,2-Diisopentadecanoyl-sn-glycerol <-> ADP + 1,2-diisopentadecanoyl-sn-glycerol 3-phosphate  (cytosol)
   Genes: 152331_._12_._peg_._519

171. isopentadecanoyl-phosphatidate cytidylyltransferase (rxn10223_c), EC 2.7.7.41
   CTP + 1,2-diisopentadecanoyl-sn-glycerol 3-phosphate <-> PPi + H+ + CDP-1,2-diisopentadecanoylglycerol  (cytosol)
   Genes: 152331_._12_._peg_._558

172. Biuret amidohydrolase (rxn03848_c), EC 3.5.1.84
   H2O + H+ + Biuret <-> CO2 + NH3 + Urea  (cytosol)
   Genes: 152331_._12_._peg_._2570

173. D-ribose aldose-ketose-isomerase (rxn00798_c), EC 5.3.1.20
   D-Ribose <-> D-Ribulose  (cytosol)
   Genes: 152331_._12_._peg_._2389

174. diacylglycerol kinase (n-C18:1) (rxn08300_c), EC 2.7.1.107
   ATP + 1,2-Diacyl-sn-glycerol dioctadec-11-enoyl <-> ADP + 1,2-dioctadec-11-enoyl-sn-glycerol 3-phosphate  (cytosol)
   Genes: 152331_._12_._peg_._519

175. CDP-diacylglycerol synthetase (n-C18:1) (rxn08312_c), EC 2.7.7.41
   CTP + 1,2-dioctadec-11-enoyl-sn-glycerol 3-phosphate <-> PPi + H+ + CDP-1,2-dioctadec-11-enoylglycerol  (cytosol)
   Genes: 152331_._12_._peg_._558

176. diacylglycerol kinase (n-C16:0) (rxn08297_c), EC 2.7.1.107
   ATP + 1,2-Diacyl-sn-glycerol dihexadecanoyl <-> ADP + 1,2-dihexadecanoyl-sn-glycerol 3-phosphate  (cytosol)
   Genes: 152331_._12_._peg_._519

177. CDP-diacylglycerol synthetase (n-C16:0) (rxn08309_c), EC 2.7.7.41
   CTP + 1,2-dihexadecanoyl-sn-glycerol 3-phosphate <-> PPi + H+ + CDP-1,2-dihexadecanoylglycerol  (cytosol)
   Genes: 152331_._12_._peg_._558

178. 14-methyl-trans-pentadec-2-enoyl-ACP:NAD+ oxidoreductase (A-specific) (rxn05450_c), EC 1.3.1.0
   NADH + H+ + 14-methyl-trans-pentadec-2-enoyl-ACP -> NAD + 14-methyl-pentadecanoyl-ACP  (cytosol)
   Genes: 152331_._12_._peg_._1174

179. Undecaprenyl-diphospho-N-acetylmuramoyl-(N-acetylglucosamine)- (rxn03406_c), EC 6.3.1.2
   ATP + NH3 + Undecaprenyl-diphospho-N-acetylmuramoyl-(N-acetylglucosamine)-L-alanyl-D-glutamyl-L-lysyl-D-alanyl-D-alanine -> ADP + Phosphate + H+ + Undecaprenyl-diphospho-N-acetylmuramoyl-(N-acetylglucosamine)-L-alanyl-D-glutaminyl-L-lysyl-D-alanyl-D-alanine  (cytosol)
   Genes: 152331_._12_._peg_._374

180. 10-methyl-trans-undec-2-enoyl-ACP:NAD+ oxidoreductase (A-specific) (rxn05448_c), EC 1.3.1.0
   NADH + H+ + 10-methyl-trans-undec-2-enoyl-ACP -> NAD + 10-methyl-undecanoyl-ACP  (cytosol)
   Genes: 152331_._12_._peg_._1174

181. 10-methyl-undecanoyl-ACP:malonyl-[acyl-carrier-protein] C-acyltransferase (decarboxylating) (rxn05425_c), EC 2.3.1.0
   Malonyl-acyl-carrierprotein- + 10-methyl-undecanoyl-ACP -> CO2 + ACP + 12-methyl-3-oxo-tridecanoyl-ACP  (cytosol)
   Genes: 152331_._12_._peg_._1180 and 152331_._12_._peg_._1184

182. 6-methyl-trans-hept-2-enoyl-ACP:NAD+ oxidoreductase (A-specific) (rxn05446_c), EC 1.3.1.0
   NADH + H+ + 6-methyl-trans-hept-2-enoyl-ACP -> NAD + 6-methyl-heptanoyl-ACP  (cytosol)
   Genes: 152331_._12_._peg_._1174

183. 6-methyl-heptanoyl-ACP:malonyl-[acyl-carrier-protein] C-acyltransferase (decarboxylating) (rxn05417_c), EC 2.3.1.0
   Malonyl-acyl-carrierprotein- + 6-methyl-heptanoyl-ACP -> CO2 + ACP + 8-methyl-3-oxo-nonanoyl-ACP  (cytosol)
   Genes: 152331_._12_._peg_._1180 and 152331_._12_._peg_._1184

184. guanylate kinase (GMP:dATP) (rxn09562_c)
   H+ + dATP + GMP <-> GDP + dADP  (cytosol)
   Genes: 152331_._12_._peg_._396

185. rxn03282 (rxn03282_c), EC 1.1.1.1
   NAD + 5beta-Cholestane-3alpha,7alpha,26-triol <-> NADH + H+ + 3alpha,7alpha-Dihydroxy-5beta-cholestan-26-al  (cytosol)
   Genes: 152331_._12_._peg_._1305 or 152331_._12_._peg_._142 or 152331_._12_._peg_._1421 or 152331_._12_._peg_._347 or 152331_._12_._peg_._724

186. Isomaltose 6-alpha-D-glucanohydrolase (rxn01259_c), EC 3.2.1.10
   H2O + Brachiose -> 2 D-Glucose  (cytosol)
   Genes: 152331_._12_._peg_._1340

187. RNA transcription (rxn13784_c)
   -> RNA transcription  (cytosol)
   Genes: 152331_._12_._peg_._1217 and 152331_._12_._peg_._1248 and 152331_._12_._peg_._1249 and 152331_._12_._peg_._2192 and 152331_._12_._peg_._2193 and 152331_._12_._peg_._2216 and 152331_._12_._peg_._413 and 152331_._12_._peg_._513 and 152331_._12_._peg_._553

188. N-Methylhexanamide amidohydrolase (rxn02584_c), EC 3.5.1.39
   H2O + N-Methylhexanamide <-> Methanamine + Hexanoate  (cytosol)
   Genes: 152331_._12_._peg_._622

189. alpha-D-Hexose 1-phosphate 1,6-phosphomutase (rxn02379_c), EC 5.4.2.2
   alpha-D-Hexose 1-phosphate <-> alpha-D-Hexose 6-phosphate  (cytosol)
   Genes: 152331_._12_._peg_._207

190. Acetyl-CoA:maltose O-acetyltransferase (rxn01133_c), EC 2.3.1.79
   Acetyl-CoA + Maltose -> CoA + Acetyl-maltose  (cytosol)
   Genes: 152331_._12_._peg_._747 or 152331_._12_._peg_._900

191. aminopeptidase (rxn12643_c), EC 3.4.13.18
   H2O + Ala-Leu -> L-Alanine + L-Leucine  (cytosol)
   Genes: 152331_._12_._peg_._2000

192. isotetradecanoyl-lipoteichoic acid synthesis (n=24), linked, unsubstituted (rxn10294_c), EC 2.7.8.12
   24 CDPglycerol + Diglucosyl-1,2 diisotetradecanoylglycerol <-> 24 CMP + 24 H+ + Isotetradecanoyllipoteichoic acid (n=24), linked, unsubstituted  (cytosol)
   Genes: 152331_._12_._peg_._526

193. isotetradecanoyl-lipoteichoic acid synthesis (n=24), unlinked, D-alanine substituted (rxn10321_c)
   24 ATP + 24 D-Alanine + Isotetradecanoyllipoteichoic acid (n=24), linked, unsubstituted -> 24 PPi + 24 AMP + 48 H+ + Isotetradecanoyllipoteichoic acid (n=24), linked, D-alanine substituted  (cytosol)
   Genes: 152331_._12_._peg_._842

194. Secondary_alcohol:NAD+ oxidoreductase (rxn05872_c), EC 1.1.1.1
   NAD + Secondary alcohol <-> NADH + H+ + Ketone  (cytosol)
   Genes: 152331_._12_._peg_._1305 or 152331_._12_._peg_._142 or 152331_._12_._peg_._1421 or 152331_._12_._peg_._347 or 152331_._12_._peg_._724

195. Protein biosynthesis (rxn13782_c)
   -> Protein biosynthesis  (cytosol)
   Genes: (152331_._12_._peg_._364 or 152331_._12_._peg_._72 or 152331_._12_._peg_._808) and (152331_._12_._peg_._531 or 152331_._12_._peg_._828) and 152331_._12_._peg_._1002 and 152331_._12_._peg_._1007 and 152331_._12_._peg_._1117 and 152331_._12_._peg_._1123 and 152331_._12_._peg_._1199 and 152331_._12_._peg_._1200 and 152331_._12_._peg_._1201 and 152331_._12_._peg_._1210 and 152331_._12_._peg_._1211 and 152331_._12_._peg_._1216 and 152331_._12_._peg_._1218 and 152331_._12_._peg_._1219 and 152331_._12_._peg_._1220 and 152331_._12_._peg_._1224 and 152331_._12_._peg_._1225 and 152331_._12_._peg_._1226 and 152331_._12_._peg_._1227 and 152331_._12_._peg_._1228 and 152331_._12_._peg_._1229 and 152331_._12_._peg_._1230 and 152331_._12_._peg_._1231 and 152331_._12_._peg_._1232 and 152331_._12_._peg_._1233 and 152331_._12_._peg_._1234 and 152331_._12_._peg_._1235 and 152331_._12_._peg_._1236 and 152331_._12_._peg_._1237 and 152331_._12_._peg_._1238 and 152331_._12_._peg_._1239 and 152331_._12_._peg_._1240 and 152331_._12_._peg_._1241 and 152331_._12_._peg_._1242 and 152331_._12_._peg_._1243 and 152331_._12_._peg_._1245 and 152331_._12_._peg_._1246 and 152331_._12_._peg_._1252 and 152331_._12_._peg_._1451 and 152331_._12_._peg_._195 and 152331_._12_._peg_._2198 and 152331_._12_._peg_._2203 and 152331_._12_._peg_._2205 and 152331_._12_._peg_._2215 and 152331_._12_._peg_._2316 and 152331_._12_._peg_._2552 and 152331_._12_._peg_._2553 and 152331_._12_._peg_._2604 and 152331_._12_._peg_._308 and 152331_._12_._peg_._333 and 152331_._12_._peg_._335 and 152331_._12_._peg_._336 and 152331_._12_._peg_._356 and 152331_._12_._peg_._357 and 152331_._12_._peg_._382 and 152331_._12_._peg_._384 and 152331_._12_._peg_._400 and 152331_._12_._peg_._407 and 152331_._12_._peg_._418 and 152331_._12_._peg_._422 and 152331_._12_._peg_._462 and 152331_._12_._peg_._515 and 152331_._12_._peg_._516 and 152331_._12_._peg_._523 and 152331_._12_._peg_._530 and 152331_._12_._peg_._564 and 152331_._12_._peg_._608 and 152331_._12_._peg_._637 and 152331_._12_._peg_._643 and 152331_._12_._peg_._66 and 152331_._12_._peg_._67 and 152331_._12_._peg_._77 and 152331_._12_._peg_._78 and 152331_._12_._peg_._983

196. isohexadecanoyl-Diacylglycerol kinase (rxn10258_c), EC 2.7.1.107
   ATP + 1,2-Diisohexadecanoyl-sn-glycerol <-> ADP + 1,2-diisohexadecanoyl-sn-glycerol 3-phosphate  (cytosol)
   Genes: 152331_._12_._peg_._519

197. isohexadecanoyl-phosphatidate cytidylyltransferase (rxn10225_c), EC 2.7.7.41
   CTP + 1,2-diisohexadecanoyl-sn-glycerol 3-phosphate <-> PPi + H+ + CDP-1,2-diisohexadecanoylglycerol  (cytosol)
   Genes: 152331_._12_._peg_._558

198. Maltodextrin glucosidase (dextrin) (rxn09989_c)
   5 H2O + Dextrin -> 6 D-Glucose  (cytosol)
   Genes: 152331_._12_._peg_._1340

199. UDPglucosamine 4-epimerase (rxn02737_c), EC 5.1.3.16
   UDP-glucosamine <-> UDP-galactosamine  (cytosol)
   Genes: 152331_._12_._peg_._82

200. Arbutin 6-phosphate glucohydrolase (rxn08025_c), EC 3.2.1.86
   H2O + Arbutin-6P <-> D-glucose-6-phosphate + Quinol  (cytosol)
   Genes: 152331_._12_._peg_._1824

201. trehalose 6-phosphate:phosphate b-D-glucosyltransferase (rxn04020_c), EC 2.4.1.216
   Phosphate + Trehalose 6-phosphate <-> D-glucose-6-phosphate + beta-D-Glucose 1-phosphate  (cytosol)
   Genes: 152331_._12_._peg_._208

202. 6-phospho-beta-glucosidase (rxn09992_c)
   H2O + Salicin-6P -> D-glucose-6-phosphate + Saligenin  (cytosol)
   Genes: 152331_._12_._peg_._1824

203. ATP:erythritol 4-phosphotransferase (rxn01754_c), EC 2.7.1.27
   ATP + Phycite <-> ADP + D-Erythritol 4-phosphate  (cytosol)
   Genes: 152331_._12_._peg_._1042 or 152331_._12_._peg_._472

204. 3-Oxooctodecanoyl-ACP:malonyl-[acyl-carrier-protein] C-acyltransferase (decarboxylating) (rxn05460_c), EC 2.3.1.0
   hexadecanoyl-acp + Malonyl-acyl-carrierprotein- -> CO2 + ACP + 3-Oxooctodecanoyl-ACP  (cytosol)
   Genes: 152331_._12_._peg_._1180 and 152331_._12_._peg_._1184

205. rxn04132 (rxn04132_c)
   H2O + 5-Hydroxyisourate -> CO2 + H+ + (R)-Allantoin  (cytosol)

206. L-Lactate dehydrogenase (menaquinone) (rxn08793_c), EC 1.1.2.3
   L-Lactate + Menaquinone 8 -> Pyruvate + Menaquinol 8  (cytosol)
   Genes: 152331_._12_._peg_._1102 or 152331_._12_._peg_._1106 or 152331_._12_._peg_._995

207. ATP:viomycin O-phosphotransferase (rxn02576_c), EC 2.7.1.103
   ATP + Viomycin <-> ADP + H+ + O-Phosphoviomycin  (cytosol)
   Genes: 152331_._12_._peg_._519

208. anteisopentadecanoyl-Diacylglycerol kinase (rxn10257_c), EC 2.7.1.107
   ATP + 1,2-Dianteisopentadecanoyl-sn-glycerol <-> ADP + 1,2-dianteisopentadecanoyl-sn-glycerol 3-phosphate  (cytosol)
   Genes: 152331_._12_._peg_._519

209. anteisopentadecanoyl-phosphatidate cytidylyltransferase (rxn10224_c), EC 2.7.7.41
   CTP + 1,2-dianteisopentadecanoyl-sn-glycerol 3-phosphate <-> PPi + H+ + CDP-1,2-dianteisopentadecanoylglycerol  (cytosol)
   Genes: 152331_._12_._peg_._558

210. anteisopentadecanoyl-lipoteichoic acid synthesis (n=24), linked, unsubstituted (rxn10296_c), EC 2.7.8.12
   24 CDPglycerol + Diglucosyl-1,2 dianteisopentadecanoylglycerol <-> 24 CMP + 24 H+ + Anteisopentadecanoyllipoteichoic acid (n=24), linked, unsubstituted  (cytosol)
   Genes: 152331_._12_._peg_._526

211. anteisopentadecanoyl-lipoteichoic acid synthesis (n=24), unlinked, D-alanine substituted (rxn10323_c)
   24 ATP + 24 D-Alanine + Anteisopentadecanoyllipoteichoic acid (n=24), linked, unsubstituted -> 24 PPi + 24 AMP + 47 H+ + Anteisopentadecanoyllipoteichoic acid (n=24), linked, D-alanine substituted  (cytosol)
   Genes: 152331_._12_._peg_._842

212. ATP:protein-L-histidine N(pi)-phosphotransferase (rxn06197_c), EC 2.7.13.1
   ATP + Protein histidine <-> ADP + H+ + Protein N-pros-phosphohistidine  (cytosol)
   Genes: 152331_._12_._peg_._582 or 152331_._12_._peg_._895

213. rxn06750 (rxn06750_c), EC 2.4.99.8
   CMP-N-acetylneuraminate + GM2 <-> CMP + H+ + GD2  (cytosol)
   Genes: 152331_._12_._peg_._391

214. 4-methyl-trans-pent-2-enoyl-ACP:NAD+ oxidoreductase (A-specific) (rxn05445_c), EC 1.3.1.0
   NADH + H+ + 4-methyl-trans-pent-2-enoyl-ACP -> NAD + 4-methyl-pentanoyl-ACP  (cytosol)
   Genes: 152331_._12_._peg_._1174

215. 4-methyl-pentanoyl-ACP:malonyl-[acyl-carrier-protein] C-acyltransferase (decarboxylating) (rxn05413_c), EC 2.3.1.0
   Malonyl-acyl-carrierprotein- + 4-methyl-pentanoyl-ACP -> CO2 + ACP + 6-methyl-3-oxo-heptanoyl-ACP  (cytosol)
   Genes: 152331_._12_._peg_._1180 and 152331_._12_._peg_._1184

216. 12-methyl-trans-tridec-2-enoyl-ACP:NAD+ oxidoreductase (A-specific) (rxn05449_c), EC 1.3.1.0
   NADH + H+ + 12-methyl-trans-tridec-2-enoyl-ACP -> NAD + 12-methyl-tridecanoyl-ACP  (cytosol)
   Genes: 152331_._12_._peg_._1174

217. 12-methyl-tridecanoyl-ACP:malonyl-[acyl-carrier-protein] C-acyltransferase (decarboxylating) (rxn05429_c), EC 2.3.1.0
   Malonyl-acyl-carrierprotein- + 12-methyl-tridecanoyl-ACP -> CO2 + ACP + 14-methyl-3-oxo-pentadecanoyl-ACP  (cytosol)
   Genes: 152331_._12_._peg_._1180 and 152331_._12_._peg_._1184

218. [Protein]-L-serine epimerase (rxn06870_c), EC 5.1.1.16
   Protein serine <-> [Protein]-D-serine  (cytosol)
   Genes: 152331_._12_._peg_._599

219. ADP:D-ribose-5-phosphate adenylyltransferase (rxn00773_c), EC 2.7.7.35
   ADP + ribose-5-phosphate <-> Phosphate + ADPribose  (cytosol)
   Genes: 152331_._12_._peg_._1150

220. isopentadecanoyl-lipoteichoic acid synthesis (n=24), linked, unsubstituted (rxn10295_c), EC 2.7.8.12
   24 CDPglycerol + Diglucosyl-1,2 diisopentadecanoylglycerol <-> 24 CMP + 24 H+ + Isopentadecanoyllipoteichoic acid (n=24), linked, unsubstituted  (cytosol)
   Genes: 152331_._12_._peg_._526

221. isopentadecanoyl-lipoteichoic acid synthesis (n=24), unlinked, D-alanine substituted (rxn10322_c)
   24 ATP + 24 D-Alanine + Isopentadecanoyllipoteichoic acid (n=24), linked, unsubstituted -> 24 PPi + 24 AMP + 48 H+ + Isopentadecanoyllipoteichoic acid (n=24), linked, D-alanine substituted  (cytosol)
   Genes: 152331_._12_._peg_._842

222. CMP-N-acetylneuraminate:alpha-N-acetylneuraminyl-2,3-beta-D-galactoside alpha-2,8-N-acetylneuraminyltransferase (rxn06728_c), EC 2.4.99.8
   CMP-N-acetylneuraminate + alpha-N-Acetylneuraminyl-2,3-beta-D-galactosyl-R <-> CMP + H+ + alpha-N-Acetylneuraminyl-2,8-alpha-N-acetylneuraminyl-2,3-beta-D- galactosyl-R  (cytosol)
   Genes: 152331_._12_._peg_._391

223. Lysolecithin 2,3-acylmutase (rxn02391_c), EC 5.4.1.1
   3-Lysolecithin <-> 2-Lysolecithin  (cytosol)
   Genes: 152331_._12_._peg_._168

224. 3-Hydroxy-2-methylpropanoate:NAD+ oxidoreductase (rxn01480_c), EC 1.1.1.31
   NAD + 3-Hydroxyisobutyrate <-> NADH + H+ + 3-Oxo-2-methylpropanoate  (cytosol)
   Genes: 152331_._12_._peg_._2179 or 152331_._12_._peg_._2307 or 152331_._12_._peg_._38

225. Dihydrolipoamide:NAD+ oxidoreductase (rxn01241_c), EC 1.8.1.4
   NAD + Dihydrolipoamide <-> NADH + H+ + Lipoamide  (cytosol)
   Genes: 152331_._12_._peg_._2566

226. diacylglycerol kinase (n-C12:0) (rxn08294_c), EC 2.7.1.107
   ATP + 1,2-Diacyl-sn-glycerol didodecanoyl <-> ADP + 1,2-didodecanoyl-sn-glycerol 3-phosphate  (cytosol)
   Genes: 152331_._12_._peg_._519

227. CDP-diacylglycerol synthetase (n-C12:0) (rxn08306_c), EC 2.7.7.41
   CTP + 1,2-didodecanoyl-sn-glycerol 3-phosphate <-> PPi + H+ + CDP-1,2-didodecanoylglycerol  (cytosol)
   Genes: 152331_._12_._peg_._558

228. 6-phospho-beta-D-glucosyl-(1->4)-D-glucose 6-phosphoglucohydrolase (rxn00608_c), EC 3.2.1.86
   H2O + cellobiose 6-phoshate -> D-Glucose + D-glucose-6-phosphate  (cytosol)
   Genes: 152331_._12_._peg_._1824 or 152331_._12_._peg_._1824

229. 8-methyl-trans-non-2-enoyl-ACP:NAD+ oxidoreductase (A-specific) (rxn05447_c), EC 1.3.1.0
   NADH + H+ + 8-methyl-trans-non-2-enoyl-ACP -> NAD + 8-methyl-nonanoyl-ACP  (cytosol)
   Genes: 152331_._12_._peg_._1174

230. 8-methyl-nonanoyl-ACP:malonyl-[acyl-carrier-protein] C-acyltransferase (decarboxylating) (rxn05421_c), EC 2.3.1.0
   Malonyl-acyl-carrierprotein- + 8-methyl-nonanoyl-ACP -> CO2 + ACP + 10-methyl-3-oxo-undecanoyl-ACP  (cytosol)
   Genes: 152331_._12_._peg_._1180 and 152331_._12_._peg_._1184

231. myristoyl-lipoteichoic acid synthesis (n=24), linked, unsubstituted (rxn10290_c), EC 2.7.8.12
   24 CDPglycerol + Diglucosyl-1,2 dimyristoylglycerol <-> 24 CMP + 24 H+ + Myristoyllipoteichoic acid (n=24), linked, unsubstituted  (cytosol)
   Genes: 152331_._12_._peg_._526

232. myristoyl-lipoteichoic acid synthesis (n=24), unlinked, D-alanine substituted (rxn10317_c)
   24 ATP + 24 D-Alanine + Myristoyllipoteichoic acid (n=24), linked, unsubstituted -> 24 PPi + 24 AMP + 50 H+ + Myristoyllipoteichoic acid (n=24), linked, D-alanine substituted  (cytosol)
   Genes: 152331_._12_._peg_._842

233. Undecaprenyl-diphospho-N-acetylmuramoyl-(N-acetylglucosamine)- (rxn03409_c), EC 6.3.1.2
   ATP + NH3 + Undecaprenyl-diphospho-N-acetylmuramoyl--N-acetylglucosamine-L-ala-D-glu-meso-2-6-diaminopimeloyl-D-ala-D-ala -> ADP + Phosphate + H+ + Undecaprenyl-diphospho-N-acetylmuramoyl-(N-acetylglucosamine)-L-alanyl-D-glutaminyl-meso-2,6-diaminopimeloyl-D-alanyl-D-alanine  (cytosol)
   Genes: 152331_._12_._peg_._374

234. CDP-glycerol:poly(glycerophosphate) glycerophosphotransferase (rxn10192_c), EC 2.7.8.12
   45 CDPglycerol + N-Acetyl-beta-D-mannosaminyl-1,4-N-acetyl-D- glucosaminyldiphosphoundecaprenol <-> 45 CMP + 45 H+ + Prenol-45n teichoic acid  (cytosol)
   Genes: 152331_._12_._peg_._526 and 152331_._12_._peg_._528

235. D-alanine-poly(phosphoribitol) ligase (rxn10191_c), EC 6.1.1.13
   45 ATP + 45 D-Alanine + Prenol-45n teichoic acid -> 45 PPi + 45 AMP + 90 H+ + Prenol-45n teichoic acid-alanine substituted  (cytosol)
   Genes: 152331_._12_._peg_._839 and 152331_._12_._peg_._840 and 152331_._12_._peg_._842

236. Poly(glycerol-phosphate) alpha-glucosyltransferase (rxn10193_c), EC 2.4.1.52
   45 UDP-glucose + Prenol-45n teichoic acid -> 45 UDP + Prenol-45n teichoic acid-glucose substituted  (cytosol)

237. adenylate kinase (Inorganic triphosphate) (rxn10052_c)
   AMP + Triphosphate <-> ADP + PPi  (cytosol)
   Genes: 152331_._12_._peg_._1222

238. rxn04133 (rxn04133_c)
   H2O + 5-Hydroxyisourate -> CO2 + H+ + Allantoin  (cytosol)

239. Allantoin amidohydrolase (rxn01748_c), EC 3.5.2.5
   H2O + Allantoin <-> Allantoate  (cytosol)
   Genes: 152331_._12_._peg_._2048

240. palmitoyl-lipoteichoic acid synthesis (n=24), linked, unsubstituted (rxn10289_c), EC 2.7.8.12
   24 CDPglycerol + Diglucosyl-1,2 dipalmitoylglycerol <-> 24 CMP + 24 H+ + Palmitoyllipoteichoic acid (n=24), linked, unsubstituted  (cytosol)
   Genes: 152331_._12_._peg_._526

241. palmitoyl-lipoteichoic acid synthesis (n=24), unlinked, D-alanine substituted (rxn10316_c)
   24 ATP + 24 D-Alanine + Palmitoyllipoteichoic acid (n=24), linked, unsubstituted -> 24 PPi + 24 AMP + 48 H+ + Palmitoyllipoteichoic acid (n=24), linked, D-alanine substituted  (cytosol)
   Genes: 152331_._12_._peg_._842

242. Acetamide amidohydrolase (rxn00231_c), EC 3.5.1.4
   H2O + Acetamide -> NH3 + Acetate  (cytosol)
   Genes: 152331_._12_._peg_._2394

243. hydrogen peroxide reductase (thioredoxin) (rxn09296_c), EC 1.11.1.-
   H2O2 + trdrd -> 2 H2O + trdox  (cytosol)
   Genes: Thioredoxin or Thioredoxin

244. ATP:D-arabinose 5-phosphotransferase (rxn01148_c), EC 2.7.1.54
   ATP + D-Arabinose <-> ADP + H+ + D-Arabinose5-phosphate  (cytosol)
   Genes: 152331_._12_._peg_._1799

245. trans-Octodec-2-enoyl-ACP:NAD+ oxidoreductase (A-specific) (rxn05464_c), EC 1.3.1.0
   NADH + H+ + trans-Octodec-2-enoyl-ACP -> NAD + Octodecanoyl-ACP  (cytosol)
   Genes: 152331_._12_._peg_._1174

246. isotetradecanoyl-Diacylglycerol kinase (rxn10255_c), EC 2.7.1.107
   ATP + 1,2-Diisotetradecanoyl-sn-glycerol <-> ADP + 1,2-diisotetradecanoyl-sn-glycerol 3-phosphate  (cytosol)
   Genes: 152331_._12_._peg_._519

247. isotetradecanoyl-phosphatidate cytidylyltransferase (rxn10222_c), EC 2.7.7.41
   CTP + 1,2-diisotetradecanoyl-sn-glycerol 3-phosphate <-> PPi + H+ + CDP-1,2-diisotetradecanoylglycerol  (cytosol)
   Genes: 152331_._12_._peg_._558

248. diacylglycerol kinase (n-C14:0) (rxn08295_c), EC 2.7.1.107
   ATP + 1,2-Diacyl-sn-glycerol ditetradecanoyl <-> ADP + 1,2-ditetradecanoyl-sn-glycerol 3-phosphate  (cytosol)
   Genes: 152331_._12_._peg_._519

249. CDP-diacylglycerol synthetase (n-C14:0) (rxn08307_c), EC 2.7.7.41
   CTP + 1,2-ditetradecanoyl-sn-glycerol 3-phosphate <-> PPi + H+ + CDP-1,2-ditetradecanoylglycerol  (cytosol)
   Genes: 152331_._12_._peg_._558

250. 2-dehydropantoate formaldehyde-lyase (3-methyl-2-oxobutanoate-forming) (rxn00905_c), EC 2.1.2.11, 4.1.2.12
   2-Dehydropantoate <-> Formaldehyde + 3-Methyl-2-oxobutanoate  (cytosol)
   Genes: 152331_._12_._peg_._1735

251. formaldehyde:NAD+ oxidoreductase (mycothiol-formylating) (rxn03618_c), EC 1.2.1.-, 1.2.1.66
   NAD + Formaldehyde + Mycothiol <-> NADH + H+ + S-Formylmycothiol  (cytosol)
   Genes: 152331_._12_._peg_._1960

252. diacylglycerol kinase (n-C16:1) (rxn08298_c), EC 2.7.1.107
   ATP + 1,2-Diacyl-sn-glycerol dihexadec-9-enoyl <-> ADP + 1,2-dihexadec-9-enoyl-sn-glycerol 3-phosphate  (cytosol)
   Genes: 152331_._12_._peg_._519

253. CDP-diacylglycerol synthetase (n-C16:1) (rxn08310_c), EC 2.7.7.41
   CTP + 1,2-dihexadec-9-enoyl-sn-glycerol 3-phosphate <-> PPi + H+ + CDP-1,2-dihexadec-9-enoylglycerol  (cytosol)
   Genes: 152331_._12_._peg_._558

254. trans-hexaprenyltranstransferase (rxn03891_c), EC 2.5.1.-, 2.5.1.30
   Isopentenyldiphosphate + all-trans-Hexaprenyl diphosphate -> PPi + H+ + all-trans-Heptaprenyl diphosphate  (cytosol)

255. rxn12008 (rxn12008_c), EC 2.5.1.-
   Isopentenyldiphosphate + all-trans-Heptaprenyl diphosphate -> PPi + H+ + Farnesylfarnesylgeraniol  (cytosol)

256. TECA4S (rxn10197_c)
   H2O + 30 UDP-glucose + 30 UDP-N-acetyl-D-galactosamine -> 30 UDP + 30 H+ + 30 UMP + tcam  (cytosol)

257. Lysophospholipase L1 (2-acylglycerophosphoglycerol, n-C18:0) (periplasm) (rxn08815_c), EC 3.1.1.5
   H+ + ocdca + Glycerophosphoglycerol -> H2O + 1-Acyl-sn-glycero-3-phosphoglycerol octadecanoyl  (cytosol)

258. Phospholipase A2 (phosphatidylglycerol, n-C18:0) (periplasm) (rxn09163_c), EC 3.1.1.4
   H+ + ocdca + 1-Acyl-sn-glycero-3-phosphoglycerol octadecanoyl -> H2O + Phosphatidylglycerol dioctadecanoyl  (cytosol)

259. stearoyl-cardiolipin synthase (rxn10336_c)
   2 Phosphatidylglycerol dioctadecanoyl -> Glycerol + Stearoylcardiolipin (B. subtilis)  (cytosol)

260. 2-octaprenylphenol hydroxylase (rxn12225_c)
   O2 + 2 2-Octaprenylphenol -> 2 2-Octaprenyl-6-hydroxyphenol  (cytosol)

261. Lysophospholipase L2 (2-acylglycerophosphoethanolamine, n-C18:0) (rxn08843_c), EC 3.1.1.5
   H+ + Glycerophosphoethanolamine + ocdca -> H2O + 2-Acyl-sn-glycero-3-phosphoethanolamine (n-C18:0)  (cytosol)

262. Phospholipase A1 (phosphatidylethanolamine, n-C18:0) (periplasm) (rxn09135_c), EC 3.1.1.32
   H+ + ocdca + 2-Acyl-sn-glycero-3-phosphoethanolamine (n-C18:0) -> H2O + phosphatidylethanolamine dioctadecanoyl  (cytosol)

263. 2-octaprenyl-6-methoxyphenol hydroxylase (rxn12224_c)
   O2 + 2-Octaprenyl-6-methoxyphenol -> H2O + 2-Octaprenyl-6-methoxy-1,4-benzoquinone  (cytosol)

264. isoheptadecanoyl-UDP-glucosyltransferase (monoglucosyl) (rxn10283_c)
   UDP-glucose + 1,2-Diisoheptadecanoyl-sn-glycerol -> UDP + Monoglucosyl-1,2 diisoheptadecanoylglycerol  (cytosol)

265. isoheptadecanoyl-UDP-glucosyltransferase (diglucosyl) (rxn10274_c)
   UDP-glucose + Monoglucosyl-1,2 diisoheptadecanoylglycerol -> UDP + Diglucosyl-1,2 diisoheptadecanoylglycerol  (cytosol)

266. isoheptadecanoyl-lipoteichoic acid synthesis (n=24), linked, unsubstituted (rxn10292_c), EC 2.7.8.12
   24 CDPglycerol + Diglucosyl-1,2 diisoheptadecanoylglycerol <-> 24 CMP + 24 H+ + Isoheptadecanoyllipoteichoic acid (n=24), linked, unsubstituted  (cytosol)
   Genes: 152331_._12_._peg_._526

267. isoheptadecanoyl-lipoteichoic acid synthesis (n=24), unlinked, D-alanine substituted (rxn10319_c)
   24 ATP + 24 D-Alanine + Isoheptadecanoyllipoteichoic acid (n=24), linked, unsubstituted -> 24 PPi + 24 AMP + 48 H+ + Isoheptadecanoyllipoteichoic acid (n=24), linked, D-alanine substituted  (cytosol)
   Genes: 152331_._12_._peg_._842

268. isoheptadecanoyl-lipoteichoic acid synthesis (n=24), linked, glucose substituted (rxn10301_c), EC 2.4.1.52
   24 UDP-glucose + Isoheptadecanoyllipoteichoic acid (n=24), linked, unsubstituted -> 24 UDP + Isoheptadecanoyllipoteichoic acid (n=24), linked, glucose substituted  (cytosol)

269. isoheptadecanoyl-lipoteichoic acid synthesis (n=24), linked, N-acetylglucosamine substituted (rxn10310_c), EC 2.7.8.-
   24 UDP-N-acetylglucosamine + Isoheptadecanoyllipoteichoic acid (n=24), linked, unsubstituted -> 24 UDP + Isoheptadecanoyllipoteichoic acid (n=24), linked, N-acetyl-D-glucosamine  (cytosol)

270. Adenosine 3',5'-bisphosphate 3'-phosphohydrolase (rxn00137_c), EC 3.1.3.7
   H2O + Adenosine 3-5-bisphosphate -> Phosphate + AMP  (cytosol)

271. anteisoheptadecanoyl-UDP-glucosyltransferase (monoglucosyl) (rxn10284_c)
   UDP-glucose + 1,2-Dianteisoheptadecanoyl-sn-glycerol -> UDP + Monoglucosyl-1,2 dianteisoheptadecanoylglycerol  (cytosol)

272. anteisoheptadecanoyl-UDP-glucosyltransferase (diglucosyl) (rxn10275_c)
   UDP-glucose + Monoglucosyl-1,2 dianteisoheptadecanoylglycerol -> UDP + Diglucosyl-1,2 dianteisoheptadecanoylglycerol  (cytosol)

273. anteisoheptadecanoyl-lipoteichoic acid synthesis (n=24), linked, unsubstituted (rxn10293_c), EC 2.7.8.12
   24 CDPglycerol + Diglucosyl-1,2 dianteisoheptadecanoylglycerol <-> 24 CMP + 24 H+ + Anteisoheptadecanoyllipoteichoic acid (n=24), linked, unsubstituted  (cytosol)
   Genes: 152331_._12_._peg_._526

274. anteisoheptadecanoyl-lipoteichoic acid synthesis (n=24), unlinked, D-alanine substituted (rxn10320_c)
   24 ATP + 24 D-Alanine + Anteisoheptadecanoyllipoteichoic acid (n=24), linked, unsubstituted -> 24 PPi + 24 AMP + 48 H+ + Anteisoheptadecanoyllipoteichoic acid (n=24), linked, D-alanine substituted  (cytosol)
   Genes: 152331_._12_._peg_._842

275. anteisoheptadecanoyl-lipoteichoic acid synthesis (n=24), linked, glucose substituted (rxn10302_c), EC 2.4.1.52
   24 UDP-glucose + Anteisoheptadecanoyllipoteichoic acid (n=24), linked, unsubstituted -> 24 UDP + Anteisoheptadecanoyllipoteichoic acid (n=24), linked, glucose substituted  (cytosol)

276. anteisoheptadecanoyl-lipoteichoic acid synthesis (n=24), linked, N-acetylglucosamine substituted (rxn10311_c), EC 2.7.8.-
   24 UDP-N-acetylglucosamine + Anteisoheptadecanoyllipoteichoic acid (n=24), linked, unsubstituted -> 24 UDP + Anteisoheptadecanoyllipoteichoic acid (n=24), linked, N-acetyl-D-glucosamine  (cytosol)

277. stearoyl-UDP-glucosyltransferase (monoglucosyl) (rxn10282_c)
   UDP-glucose + 1,2-Diacyl-sn-glycerol dioctadecanoyl -> UDP + Monoglucosyl-1,2 distearoylglycerol  (cytosol)

278. stearoyl-UDP-glucosyltransferase (diglucosyl) (rxn10273_c)
   UDP-glucose + Monoglucosyl-1,2 distearoylglycerol -> UDP + Diglucosyl-1,2 distearoylglycerol  (cytosol)

279. stearoyl-lipoteichoic acid synthesis (n=24), linked, unsubstituted (rxn10291_c), EC 2.7.8.12
   24 CDPglycerol + Diglucosyl-1,2 distearoylglycerol <-> 24 CMP + 24 H+ + Stearoyllipoteichoic acid (n=24), linked, unsubstituted  (cytosol)
   Genes: 152331_._12_._peg_._526

280. stearoyl-lipoteichoic acid synthesis (n=24), unlinked, D-alanine substituted (rxn10318_c)
   24 ATP + 24 D-Alanine + Stearoyllipoteichoic acid (n=24), linked, unsubstituted -> 24 PPi + 24 AMP + 48 H+ + Stearoyllipoteichoic acid (n=24), linked, D-alanine substituted  (cytosol)
   Genes: 152331_._12_._peg_._842

281. stearoyl-lipoteichoic acid synthesis (n=24), linked, glucose substituted (rxn10300_c), EC 2.4.1.52
   24 UDP-glucose + Stearoyllipoteichoic acid (n=24), linked, unsubstituted -> 24 UDP + Stearoyllipoteichoic acid (n=24), linked, glucose substituted  (cytosol)

282. stearoyl-lipoteichoic acid synthesis (n=24), linked, N-acetylglucosamine substituted (rxn10309_c), EC 2.7.8.-
   24 UDP-N-acetylglucosamine + Stearoyllipoteichoic acid (n=24), linked, unsubstituted -> 24 UDP + Stearoyllipoteichoic acid (n=24), linked, N-acetyl-D-glucosamine  (cytosol)

283. Methyltransferase (rxn11944_c), EC 2.1.1.-
   S-Adenosyl-L-methionine + Tetrahydropteroyltri-L-glutamate -> S-Adenosyl-homocysteine + H+ + 5-Methyltetrahydropteroyltri-L-glutamate  (cytosol)
   Genes: 152331_._12_._peg_._1783

284. S-Adenosyl-L-methionine:unsaturated-phospholipid methyltransferase (methenylating) (rxn06372_c), EC 2.1.1.16
   S-Adenosyl-L-methionine + Phospholipid olefinic fatty acid <-> S-Adenosyl-homocysteine + H+ + Phospholipid methylene fatty acid  (cytosol)
   Genes: 152331_._12_._peg_._1109

285. S-adenosylmethione:2-demthylmenaquinone methyltransferase (menaquinone 7) (rxn13661_c)
   S-Adenosyl-homocysteine + H+ + Menaquinone 7 -> S-Adenosyl-L-methionine + 2dmmq7  (cytosol)

286. 1,4-dihydroxy-2-naphthoate octaprenyltransferase (rxn05267_c)
   NADH + CO2 + PPi + H+ + 2dmmq7 -> NAD + 1-4-Dihydroxy-2-naphthoate + all-trans-Heptaprenyl diphosphate  (cytosol)

287. biotin-carboxyl-carrier-protein:carbon-dioxide ligase (ADP-forming) (rxn06672_c), EC 6.3.4.14
   ATP + H2CO3 + Holo-[carboxylase] <-> ADP + Phosphate + H+ + Carboxybiotin-carboxyl-carrier protein  (cytosol)
   Genes: 152331_._12_._peg_._1177 and 152331_._12_._peg_._1179

288. Acetyl-CoA:carbon-dioxide ligase (ADP-forming) (rxn06673_c), EC 6.4.1.2
   Acetyl-CoA + Carboxybiotin-carboxyl-carrier protein -> Malonyl-CoA + Holo-[carboxylase]  (cytosol)
   Genes: 152331_._12_._peg_._1175 and 152331_._12_._peg_._1176